One subsystem of 1196191.3 (emmamglass/PATHGENN), a genome-scale metabolic model of Listeria monocytogenes serotype 1/2a str. 10-1321: 39 reactions and 18 genes.
The model file names no subsystems; reactions are grouped by the subsystem or pathway that their identifiers have in BiGG, VMH, KEGG or MetaCyc, so a group may be only a fragment of its pathway.
Gene identifiers with a prefix, such as lmo:lmo0970, appear to be sequence matches in KEGG and can belong to other species.

reaction | equation | compartment | EC | gene rule | PMID
C-acyltransferase(decarboxylating, oxoacyl- and enoyl-reducing) | Myristoyl-ACP + NAD <-> (2E)-Tetradecenoyl-[acp] + NADH + 2 H+ | cytosol | 1.3.1.9, 2.3.1.86 | lmo:lmo0970 or bcir:C2I06_01495 or lmo:lmo0814 | -
C-acyltransferase(decarboxylating, oxoacyl- and enoyl-reducing and | NADP + Myristoyl-ACP <-> NADPH + 2 H+ + (2E)-Tetradecenoyl-[acp] | cytosol | 1.3.1.10, 2.3.1.85 | lmo:lmo0970 or lmo:lmo1688 | -
Fatty-Acid Synthase | HMA <-> H2O + (2E)-Tetradecenoyl-[acp] | cytosol | 2.3.1.85, 2.3.1.86, 4.2.1.59 | lmo:lmo2524 | -
Acyl-Coenzyme A Ligase | Palmitate + ATP + CoA -> Palmitoyl-CoA + PPi + AMP + H+ | cytosol | 6.2.1.3 | ipo:Ilyop_2170 or bgm:CAL15_20670 | -
(3R)-3-Hydroxypalmitoyl-[acyl-carrier-protein]:NADP+ oxidoreductase | R-3-hydroxypalmitoyl-acyl-carrierprotein- + NADP + 2 H+ <-> 3-oxohexadecanoyl-acp + NADPH | cytosol | 1.1.1.100, 2.3.1.85, 2.3.1.86 | lmn:LM5578_0042 or lmn:LM5578_1535 or spoa:EQM13_17665 or lmn:LM5578_2009 or mhg:MHY_17600 | -
3-oxoacyl-[acyl-carrier-protein] synthase | Myristoyl-ACP + Malonyl-acyl-carrierprotein- <-> CO2 + 3-oxohexadecanoyl-acp + ACP | cytosol | 2.3.1.179, 2.3.1.180, 2.3.1.41 | lmo:lmo2201 | -
3-oxo-hexanoyl-[acyl-carrier protein] synthase | Malonyl-acyl-carrierprotein- + Butyryl-ACP <-> ACP + CO2 + 3-Oxohexanoyl-[acp] | cytosol | 2.3.1.179, 2.3.1.180, 2.3.1.41 | lmo:lmo2201 | -
3-Hydroxyhexanoyl-[Acyl-Carrier Protein] Reductase | D-3-Hydroxyhexanoyl-[acp] + NADP <-> 3-Oxohexanoyl-[acp] + NADPH | cytosol | 1.1.1.100, 2.3.1.85, 2.3.1.86 | lmn:LM5578_0042 or lmn:LM5578_1535 or spoa:EQM13_17665 or lmn:LM5578_2009 or mhg:MHY_17600 | -
3-oxo-decanoyl-[acyl-carrier protein] synthase | Octanoyl-ACP + Malonyl-acyl-carrierprotein- <-> CO2 + 3-oxodecanoyl-acp + ACP | cytosol | 2.3.1.179, 2.3.1.180, 2.3.1.41 | lmo:lmo2201 | -
(3R)-3-Hydroxydecanoyl-[acyl-carrier-protein]:NADP+ oxidoreductase | (R)-3-Hydroxydecanoyl-[acyl-carrier protein] + NADP <-> 3-oxodecanoyl-acp + NADPH + H+ | cytosol | 1.1.1.100, 2.3.1.85, 2.3.1.86 | lmn:LM5578_0042 or lmn:LM5578_1535 or spoa:EQM13_17665 or lmn:LM5578_2009 or mhg:MHY_17600 | -
Beta-Ketoacyl-Acp Synthetase | Dodecanoyl-ACP + Malonyl-acyl-carrierprotein- <-> CO2 + 3-oxotetradecanoyl-acp + ACP | cytosol | 2.3.1.179, 2.3.1.180, 2.3.1.41 | lmo:lmo2201 | -
3-Oxo-Meristoyl-[Acyl-Carrier Protein] Reductase | HMA + NADP <-> 3-oxotetradecanoyl-acp + NADPH | cytosol | 1.1.1.100, 2.3.1.85, 2.3.1.86 | lmn:LM5578_0042 or lmn:LM5578_1535 or spoa:EQM13_17665 or lmn:LM5578_2009 or mhg:MHY_17600 | -
3-oxo-octanoyl-[acyl-carrier protein] synthase | H+ + Hexanoyl-ACP + Malonyl-acyl-carrierprotein- <-> CO2 + 3-oxooctanoyl-acp + ACP | cytosol | 2.3.1.179, 2.3.1.180, 2.3.1.41 | lmo:lmo2201 | -
(3R)-3-Hydroxyoctanoyl-[acyl-carrier-protein]:NADP+ oxidoreductase | (R)-3-Hydroxyoctanoyl-[acyl-carrier protein] + NADP <-> 3-oxooctanoyl-acp + NADPH + H+ | cytosol | 1.1.1.100, 2.3.1.85, 2.3.1.86 | lmn:LM5578_0042 or lmn:LM5578_1535 or spoa:EQM13_17665 or lmn:LM5578_2009 or mhg:MHY_17600 | -
Acetoacetyl-[Acyl-Carrier Protein] Synthase | Acetyl-ACP + Malonyl-acyl-carrierprotein- <-> CO2 + Acetoacetyl-ACP + ACP | cytosol | 2.3.1.179, 2.3.1.180, 2.3.1.41 | lmo:lmo2201 | -
(3R)-3-Hydroxybutanoyl-[acyl-carrier protein]:NADP+ oxidoreductase | (R)-3-Hydroxybutanoyl-[acyl-carrier protein] + NADP <-> Acetoacetyl-ACP + NADPH | cytosol | 1.1.1.100, 2.3.1.85, 2.3.1.86 | lmn:LM5578_0042 or lmn:LM5578_1535 or spoa:EQM13_17665 or lmn:LM5578_2009 or mhg:MHY_17600 | -
3-oxo-dodecanoyl-[acyl-carrier protein] synthase | Decanoyl-ACP + Malonyl-acyl-carrierprotein- <-> CO2 + 3-oxododecanoyl-acp + ACP | cytosol | 2.3.1.179, 2.3.1.180, 2.3.1.41 | lmo:lmo2201 | -
3-Oxo-Dodecanoyl-[Acyl-Carrier Protein] Reductase | D-3-Hydroxydodecanoyl-[acp] + NADP <-> 3-oxododecanoyl-acp + NADPH | cytosol | 1.1.1.100, 2.3.1.85, 2.3.1.86 | lmn:LM5578_0042 or lmn:LM5578_1535 or spoa:EQM13_17665 or lmn:LM5578_2009 or mhg:MHY_17600 | -
3-Oxoacyl-[Acyl-Carrier-Protein] Synthase Homolog | H+ + hexadecanoyl-acp + Malonyl-acyl-carrierprotein- <-> 3-Oxostearoyl-[acp] + CO2 + ACP | cytosol | 2.3.1.-, 2.3.1.179, 2.3.1.41 | lmo:lmo2201 | -
FabD | Malonyl-CoA + H+ + ACP <-> CoA + Malonyl-acyl-carrierprotein- | cytosol | 2.3.1.39, 2.3.1.85, 2.3.1.86 | lmn:LM5578_2010 | -
ACCOACr | ATP + Acetyl-CoA + H2CO3 -> ADP + Phosphate + H+ + Malonyl-CoA | cytosol | 6.4.1.2 | lmo:lmo1356 or lmo:lmo1572 or lmo:lmo1357 or lmo:lmo1573 | -
Fatty-Acid Synthase | (R)-3-Hydroxyoctanoyl-[acyl-carrier protein] <-> H2O + (2E)-Octenoyl-[acp] | cytosol | 2.3.1.85, 2.3.1.86, 4.2.1.58 | lmo:lmo2524 | -
Enoyl-[Acyl-Carrier-Protein] Reductase (Nadph) (N-C8:0) | (2E)-Octenoyl-[acp] + NADPH + H+ <-> Octanoyl-ACP + NADP | cytosol | 1.3.1.10, 1.3.1.39, 2.3.1.85 | lmo:lmo0970 or lmo:lmo1688 | -
Trans Oct-2-Enoyl-[Acp] Reductase | NAD + Octanoyl-ACP <-> NADH + H+ + (2E)-Octenoyl-[acp] | cytosol | 1.3.1.9, 2.3.1.86 | lmo:lmo0970 or bcir:C2I06_01495 or lmo:lmo0814 | -
Fatty-Acid Synthase | D-3-Hydroxyhexanoyl-[acp] <-> H2O + (2E)-Hexenoyl-[acp] | cytosol | 2.3.1.85, 2.3.1.86, 4.2.1.58 | lmo:lmo2524 | -
Enoyl-[Acyl-Carrier-Protein] Reductase (Nadph) (N-C6:0) | (2E)-Hexenoyl-[acp] + NADPH + H+ <-> Hexanoyl-ACP + NADP | cytosol | 1.3.1.10, 1.3.1.39, 2.3.1.85 | lmo:lmo0970 or lmo:lmo1688 | -
Trans Hex-2-Enoyl-[Acp]-Reductase | NAD + Hexanoyl-ACP <-> NADH + H+ + (2E)-Hexenoyl-[acp] | cytosol | 1.3.1.9, 2.3.1.86 | lmo:lmo0970 or bcir:C2I06_01495 or lmo:lmo0814 | -
Fatty-Acid Synthase | (R)-3-Hydroxydecanoyl-[acyl-carrier protein] <-> H2O + H+ + (2E)-Decenoyl-[acp] | cytosol | 2.3.1.85, 2.3.1.86, 4.2.1.58 | lmo:lmo2524 | -
2enoyl-acp reductase (c10:0) | Decanoyl-ACP + NAD <-> (2E)-Decenoyl-[acp] + NADH + 2 H+ | cytosol | 1.3.1.9, 2.3.1.86 | lmo:lmo0970 or bcir:C2I06_01495 or lmo:lmo0814 | -
Enoyl-[Acyl-Carrier-Protein] Reductase (Nadph) (N-C10:0) | NADPH + 2 H+ + (2E)-Decenoyl-[acp] <-> NADP + Decanoyl-ACP | cytosol | 1.3.1.10, 2.3.1.85 | lmo:lmo0970 or lmo:lmo1688 | -
Crotonoyl-[Acyl-Carrier-Protein] Hydratase | (R)-3-Hydroxybutanoyl-[acyl-carrier protein] <-> H2O + But-2-enoyl-[acyl-carrier protein] | cytosol | 4.2.1.58 | lmo:lmo2524 | -
2enoyl-acp reductase (c4:0) | Butyryl-ACP + NAD <-> But-2-enoyl-[acyl-carrier protein] + NADH + 2 H+ | cytosol | 1.3.1.9, 2.3.1.86 | lmo:lmo0970 or bcir:C2I06_01495 or lmo:lmo0814 | -
Enoyl-[Acyl-Carrier-Protein] Reductase (Nadph) (N-C4:0) | NADPH + 2 H+ + But-2-enoyl-[acyl-carrier protein] <-> NADP + Butyryl-ACP | cytosol | 1.3.1.10 | lmo:lmo0970 or lmo:lmo1688 | -
Fatty-Acid Synthase | D-3-Hydroxydodecanoyl-[acp] <-> H2O + (2E)-Dodecenoyl-[acp] | cytosol | 2.3.1.85, 2.3.1.86, 4.2.1.58 | lmo:lmo2524 | -
Trans Dodec-2-Enoyl-[Acp] Reductase | Dodecanoyl-ACP + NAD <-> (2E)-Dodecenoyl-[acp] + NADH + 2 H+ | cytosol | 1.3.1.9, 2.3.1.86 | lmo:lmo0970 or bcir:C2I06_01495 or lmo:lmo0814 | -
Enoyl-[Acyl-Carrier-Protein] Reductase (Nadph) (N-C12:0) | NADPH + 2 H+ + (2E)-Dodecenoyl-[acp] <-> NADP + Dodecanoyl-ACP | cytosol | 1.3.1.10, 1.3.1.39, 2.3.1.85 | lmo:lmo0970 or lmo:lmo1688 | -
Fatty-Acid Synthase | 2 H+ + R-3-hydroxypalmitoyl-acyl-carrierprotein- <-> H2O + (2E)-Hexadecenoyl-[acp] | cytosol | 2.3.1.85, 2.3.1.86, 4.2.1.61 | lmo:lmo2524 | -
Hexadecanoyl-[Acyl-Carrier Protein:Malonyl-Coa | (2E)-Hexadecenoyl-[acp] + NADPH + H+ <-> hexadecanoyl-acp + NADP | cytosol | 1.3.1.10, 2.3.1.85 | lmo:lmo0970 or lmo:lmo1688 | -
2enoyl-acp reductase (c16:0) | NAD + hexadecanoyl-acp <-> NADH + H+ + (2E)-Hexadecenoyl-[acp] | cytosol | 1.3.1.9, 2.3.1.86 | lmo:lmo0970 or bcir:C2I06_01495 or lmo:lmo0814 | -

Genes: lmo:lmo0970, lmo:lmo1688, bcir:C2I06_01495, lmo:lmo0814, ipo:Ilyop_2170, bgm:CAL15_20670, lmn:LM5578_0042, lmn:LM5578_1535, spoa:EQM13_17665, lmn:LM5578_2009, mhg:MHY_17600, lmo:lmo2201, lmn:LM5578_2010, lmo:lmo1356, lmo:lmo1572, lmo:lmo1357, lmo:lmo1573, lmo:lmo2524

Subsystem: Fatty acid biosynthesis